A KEGG organism pathway
Organism: Bordetella sp. J329 (Prokaryotes > Bacteria > Betaproteobacteria > Bordetella)
Genes are placed on KEGG's reference pathway by orthology. The organism may not use every step.

## Reaction sequence 1 (genes listed for only part of it)
1. 5-Phospho-alpha-D-ribose 1-diphosphate <=> 1-(5-Phospho-D-ribosyl)-ATP. 1-(5-Phospho-D-ribosyl)-ATP + Diphosphate <=> ATP + 5-Phospho-alpha-D-ribose 1-diphosphate (R01071, EC 2.4.2.17). Catalysed by ATP phosphoribosyltransferase: CBF45_16720; ATP phosphoribosyltransferase regulatory subunit: CBF45_10170.
2. 1-(5-Phospho-D-ribosyl)-ATP => Phosphoribosyl-AMP. 1-(5-Phospho-D-ribosyl)-ATP + H2O <=> Phosphoribosyl-AMP + Diphosphate (R04035, EC 3.6.1.31). Catalysed by phosphoribosyl-ATP pyrophosphohydrolase: CBF45_16760.
3. Phosphoribosyl-AMP => 5-(5-Phospho-D-ribosylaminoformimino)-1-(5-phosphoribosyl)-imidazole-4-carboxamide. Phosphoribosyl-AMP + H2O <=> 5-(5-Phospho-D-ribosylaminoformimino)-1-(5-phosphoribosyl)-imidazole-4-carboxamide (R04037, EC 3.5.4.19). Catalysed by phosphoribosyl-AMP cyclohydrolase: CBF45_10630, hisI (CBF45_16755).
4. 5-(5-Phospho-D-ribosylaminoformimino)-1-(5-phosphoribosyl)-imidazole-4-carboxamide <=> N-(5'-Phospho-D-1'-ribulosylformimino)-5-amino-1-(5''-phospho-D-ribosyl)-4-imidazolecarboxamide (R04640, EC 5.3.1.16). Catalysed by phosphoribosylformimino-5-aminoimidazole carboxamide ribotide isomerase: CBF45_16745.
5. N-(5'-Phospho-D-1'-ribulosylformimino)-5-amino-1-(5''-phospho-D-ribosyl)-4-imidazolecarboxamide => D-erythro-1-(Imidazol-4-yl)glycerol 3-phosphate. N-(5'-Phospho-D-1'-ribulosylformimino)-5-amino-1-(5''-phospho-D-ribosyl)-4-imidazolecarboxamide + L-Glutamine <=> D-erythro-1-(Imidazol-4-yl)glycerol 3-phosphate + 1-(5'-Phosphoribosyl)-5-amino-4-imidazolecarboxamide + L-Glutamate (R04558, EC 4.3.2.10). Catalysed by imidazole glycerol-phosphate synthase subunit HisF: CBF45_16750; imidazole glycerol-phosphate synthase subunit HisH: CBF45_16740.
6. D-erythro-1-(Imidazol-4-yl)glycerol 3-phosphate => 3-(Imidazol-4-yl)-2-oxopropyl phosphate. D-erythro-1-(Imidazol-4-yl)glycerol 3-phosphate <=> 3-(Imidazol-4-yl)-2-oxopropyl phosphate + H2O (R03457, EC 4.2.1.19). Catalysed by imidazoleglycerol-phosphate dehydratase: CBF45_16735.
7. 3-(Imidazol-4-yl)-2-oxopropyl phosphate <=> L-Histidinol phosphate. L-Histidinol phosphate + 2-Oxoglutarate <=> 3-(Imidazol-4-yl)-2-oxopropyl phosphate + L-Glutamate (R03243, EC 2.6.1.9). Catalysed by histidinol-phosphate aminotransferase: CBF45_04140, CBF45_06410, CBF45_14800.
8. L-Histidinol phosphate => L-Histidinol. Reaction R03013. No gene is listed for this step.
9. L-Histidinol => L-Histidinal. L-Histidinol + NAD+ <=> L-Histidinal + NADH + H+ (R03012, EC 1.1.1.23). Catalysed by histidinol dehydrogenase: CBF45_16730.
10. L-Histidinal => L-Histidine. L-Histidinal + H2O + NAD+ <=> L-Histidine + NADH + H+ (R01163, EC 1.1.1.23). Catalysed by histidinol dehydrogenase: CBF45_16730.

## Further reactions
N-Formimino-L-glutamate => L-Glutamate. N-Formimino-L-glutamate + H2O <=> L-Glutamate + Formamide (R02285, EC 3.5.3.8). Catalysed by formiminoglutamase: CBF45_10790.
N-Formyl-L-glutamate => L-Glutamate. N-Formyl-L-glutamate + H2O <=> Formate + L-Glutamate (R00525, EC 3.5.1.68). Catalysed by N-formylglutamate deformylase: CBF45_01990.

The pathway described above: Histidine metabolism - Bordetella sp. J329
KEGG pathway boj00340
Class: Metabolism > Amino acid metabolism

## Modules complete in this genome
Histidine biosynthesis, PRPP => histidine (M00026)
